ethylene biosynthesis III (microbes) in an organism or community that the file does not name
Subsystem of Mada85 (Talon-Jost/SynCom), a genome-scale metabolic model of an organism or community that the file does not name. It holds 3 reactions and 2 genes.

- NADH + 2 fe3 => H+ + NAD + 2 Fe2+ in the cytosol. Fe2+:NAD+ oxidoreductase (EC 1.16.1.7), no gene assigned.
- 2 H+ + 2 O2- => H2O2 + O2 in the cytosol. Superoxide:superoxide oxidoreductase (EC 1.15.1.1), encoded by gnl_DSMZ_unitig_0_quiver_consensus_2840746_2840162.
- L-Methionine + 2-Oxo acid <=> H+ + L-Amino acid + 4-methylthio 2-oxobutyrate in the cytosol. L-methionine:2-oxo-acid aminotransferase (EC 2.6.1.88), encoded by gnl_DSMZ_unitig_0_quiver_consensus_1013867_1012731.

Genes: gnl_DSMZ_unitig_0_quiver_consensus_2840746_2840162, gnl_DSMZ_unitig_0_quiver_consensus_1013867_1012731